Naphthalene degradation in Acinetobacter pittii ANC 3678
Subsystem of AGORA2 Acinetobacter pittii ANC 3678, a genome-scale metabolic model of Acinetobacter pittii ANC 3678, version 2.01. It holds 5 reactions and 7 genes.

- 4-Hydroxymethylsalicylate + 2 H+ + NADH + O2 -> 4-Hydroxymethylcatechol + CO2 + H2O + NAD+ in the cytosol. salicylate,NADH:oxygen oxidoreductase (EC 1.14.13.1), encoded by F930_RS15455 or F930_RS13590 or F930_RS21660 or F930_RS09060.
- 2 H+ + m-Cresotic acid + NADH + O2 -> 4-Methylcatechol + CO2 + H2O + NAD+ in the cytosol. salicylate,NADH:oxygen oxidoreductase (EC 1.14.13.1), encoded by F930_RS15455 or F930_RS13590 or F930_RS21660 or F930_RS09060.
- 2-Methylnaphthalene + Fumarate -> Naphthyl-2-methyl-succinic acid in the cytosol. Spore photoproduct lyase (EC 4.1.99.-), encoded by WP_002119278.1 or WP_005070969.1.
- Naphthyl-2-methyl-succinic acid + Succinyl-CoA <-> Naphthyl-2-methyl-succinyl-CoA + Succinate in the cytosol. Acetyl-CoA:acetoacetyl-CoA transferase, alpha subunit (EC 2.8.3.8) (EC 2.8.3.-), encoded by unknown gene and F930_RS15860.
- 3-Methylsalicylate + 2 H+ + NADH + O2 -> 3-Methylcatechol + CO2 + H2O + NAD+ in the cytosol. salicylate,NADH:oxygen oxidoreductase (EC 1.14.13.1), encoded by F930_RS15455 or F930_RS13590 or F930_RS21660 or F930_RS09060.